One subsystem of Lactobacillus paracasei subsp. tolerans Lpl7 (Tjmoutinho/Lactobacillus), a genome-scale metabolic model of Lacticaseibacillus paracasei subsp. tolerans Lpl7: 3 reactions and 3 genes.
The model file names no subsystems; reactions are grouped by the subsystem or pathway that their identifiers have in BiGG, VMH, KEGG or MetaCyc, so a group may be only a fragment of its pathway.

reaction | equation | compartment | EC | gene rule | PMID
glutamate racemase | L-Glutamate <-> D-Glutamate | cytosol | 5.1.1.3 | 1256230_._3_._peg_._1569 or 1256230_._3_._peg_._2031 | -
UDP-N-acetylmuramoyl-L-alanine:D-glutamate ligase(ADP-forming) | ATP + D-Glutamate + UDP-N-acetylmuramoyl-L-alanine -> ADP + Phosphate + H+ + UDP-N-acetylmuramoyl-L-alanyl-D-glutamate | cytosol | 6.3.2.9 | 1256230_._3_._peg_._531 | -
UDP-N-acetylmuramate:L-alanine ligase (ADP-forming) | ATP + L-Alanine + UDP-MurNAc -> ADP + Phosphate + H+ + UDP-N-acetylmuramoyl-L-alanine | cytosol | 6.3.2.8 | - | -

Subsystem: D-Glutamine and D-glutamate metabolism